D-Alanine metabolism in an organism or community that the file does not name
Subsystem of universe_draft (cdanielmachado/carveme), a genome-scale metabolic model of an organism or community that the file does not name. It holds 3 reactions.
The model file names no subsystems; reactions are grouped by the subsystem or pathway that their identifiers have in BiGG, VMH, KEGG or MetaCyc, so a group may be only a fragment of its pathway.

1. D-Alanine transport to perixosome
   D-Alanine [cytosol] ⇌ D-Alanine [peroxisome/glyoxysome]

2. D-Alanine Oxidase (x), EC 1.4.3.3
   H2O + O2 + D-Alanine ⇌ Hydrogen peroxide + Ammonium + Pyruvate  (peroxisome/glyoxysome)

3. Pyruvate peroxisomal transport via proton symport
   H+ [cytosol] + Pyruvate [cytosol] ⇌ H+ [peroxisome/glyoxysome] + Pyruvate [peroxisome/glyoxysome]